Cell wall biosynthesis in Variovorax paradoxus 4MFCol3 1
Subsystem of AGORA2 Variovorax paradoxus 4MFCol3 1, a genome-scale metabolic model of Variovorax paradoxus 4MFCol3 1, version 2.01. It holds 32 reactions and 21 genes.

- Ethanolamine -> Acetaldehyde + Ammonium in the cytosol. Ethanolamine ammonia-lyase (EC 4.3.1.7), encoded by D461_RS0120235 or D461_RS0120230.
- Acetyl-CoA + D-Glucosamine 1-phosphate -> N-Acetyl-D-glucosamine 1-phosphate + CoA + H+ in the cytosol. glucosamine-1-phosphate N-acetyltransferase (EC 2.3.1.157), encoded by (D461_RS0125445 or D461_RS0106675) and (D461_RS0106675 or D461_RS0125445).
- ATP + Ammonium + Undecaprenyl-diphospho-N-acetylmuramoyl-(N-acetylglucosamine)-L-alanyl-D-glutamyl-L-lysyl-D-alanyl-D-alanine -> ADP + H+ + phosphate + Undecaprenyl-diphospho-N-acetylmuramoyl-(N-acetylglucosamine)-L-alanyl-D-glutaminyl-L-lysyl-D-alanyl-D-alanine in the cytosol. glutamine synthetase (uaaAgld) (EC 6.3.1.2), encoded by D461_RS0102835.
- Glycerol 3-phosphate + fa6coa,Iso-C16:0 CoA Isohexadecanoyl-CoA <-> 1-hexadecanoyl-sn-glycerol 3-phosphate + CoA in the cytosol. Hexadecanoyl(palmitoyl)-glycerol-3-phosphate O-acyltransferase, encoded by D461_RS0119165 and D461_RS0104100.
- D-Glucosamine 1-phosphate <-> D-Glucosamine 6-phosphate in the cytosol. phosphoglucosamine mutase (EC 5.4.2.10), encoded by D461_RS0116170.
- Glycerol 3-phosphate + Stearoyl-CoA (n-C18:0CoA) -> 1-octadecanoyl-sn-glycerol 3-phosphate + CoA in the cytosol. Stearoyl-glycerol-3-phosphate O-acyltransferase, encoded by D461_RS0119165 and D461_RS0104100.
- Glycerol 3-phosphate + Tetradecanoyl-CoA (n-C14:0CoA) <-> 1-tetradecanoyl-sn-glycerol 3-phosphate + CoA in the cytosol. Tetradecanoyl-CoA(myristoyl)-glycerol-3-phosphate O-acyltransferase, encoded by D461_RS0119165 and D461_RS0104100.
- dTDP-4-dehydro-6-deoxy-alpha-D-glucose(2-) -> dTDP-4-dehydro-6-deoxy-L-mannose(2-) in the cytosol. DTDP-4-Dehydrorhamnose 3, 5-Epimerase (EC 5.1.3.13), encoded by D461_RS0107815.
- Myristoyllipoteichoic acid (n=24), linked, unsubstituted + 24 UDP-N-acetyl-alpha-D-glucosamine(2-) <-> 24 H+ + Myristoyllipoteichoic acid (n=24), linked, N-acetyl-D-glucosamine + 24 UDP in the cytosol. myristoyl-lipoteichoic acid synthesis (n=24), linked, N-acetylglucosamine substituted (EC 2.7.8.-), encoded by D461_RS0107735.
- Palmitoyllipoteichoic acid (n=24), linked, unsubstituted + 24 UDP-N-acetyl-alpha-D-glucosamine(2-) <-> 24 H+ + Palmitoyllipoteichoic acid (n=24), linked, N-acetyl-D-glucosamine + 24 UDP in the cytosol. palmitoyl-lipoteichoic acid synthesis (n=24), linked, N-acetylglucosamine substituted (EC 2.7.8.-), encoded by D461_RS0107735.
- Stearoyllipoteichoic acid (n=24), linked, unsubstituted + 24 UDP-N-acetyl-alpha-D-glucosamine(2-) <-> 24 H+ + Stearoyllipoteichoic acid (n=24), linked, N-acetyl-D-glucosamine + 24 UDP in the cytosol. stearoyl-lipoteichoic acid synthesis (n=24), linked, N-acetylglucosamine substituted (EC 2.7.8.-), encoded by D461_RS0107735.
- Anteisopentadecanoyllipoteichoic acid (n=24), linked, unsubstituted + 24 UDP-N-acetyl-alpha-D-glucosamine(2-) <-> Anteisopentadecanoyllipoteichoic acid (n=24), linked, N-acetyl-D-glucosamine + 24 H+ + 24 UDP in the cytosol. anteisopentadecanoyl-lipoteichoic acid synthesis (n=24), linked, N-acetylglucosamine substituted (EC 2.7.8.-), encoded by D461_RS0107735.
- Anteisoheptadecanoyllipoteichoic acid (n=24), linked, unsubstituted + 24 UDP-N-acetyl-alpha-D-glucosamine(2-) <-> Anteisoheptadecanoyllipoteichoic acid (n=24), linked, N-acetyl-D-glucosamine + 24 H+ + 24 UDP in the cytosol. anteisoheptadecanoyl-lipoteichoic acid synthesis (n=24), linked, N-acetylglucosamine substituted (EC 2.7.8.-), encoded by D461_RS0107735.
- Isotetradecanoyllipoteichoic acid (n=24), linked, unsubstituted + 24 UDP-N-acetyl-alpha-D-glucosamine(2-) <-> 24 H+ + Isotetradecanoyllipoteichoic acid (n=24), linked, N-acetyl-D-glucosamine + 24 UDP in the cytosol. isotetradecanoyl-lipoteichoic acid synthesis (n=24), linked, N-acetylglucosamine substituted (EC 2.7.8.-), encoded by D461_RS0107735.
- Isopentadecanoyllipoteichoic acid (n=24), linked, unsubstituted + 24 UDP-N-acetyl-alpha-D-glucosamine(2-) <-> 24 H+ + Isopentadecanoyllipoteichoic acid (n=24), linked, N-acetyl-D-glucosamine + 24 UDP in the cytosol. isopentadecanoyl-lipoteichoic acid synthesis (n=24), linked, N-acetylglucosamine substituted (EC 2.7.8.-), encoded by D461_RS0107735.
- Isohexadecanoyllipoteichoic acid (n=24), linked, unsubstituted + 24 UDP-N-acetyl-alpha-D-glucosamine(2-) <-> 24 H+ + Isohexadecanoyllipoteichoic acid (n=24), linked, N-acetyl-D-glucosamine + 24 UDP in the cytosol. isohexadecanoyl-lipoteichoic acid synthesis (n=24), linked, N-acetylglucosamine substituted (EC 2.7.8.-), encoded by D461_RS0107735.
- Isoheptadecanoyllipoteichoic acid (n=24), linked, unsubstituted + 24 UDP-N-acetyl-alpha-D-glucosamine(2-) <-> 24 H+ + Isoheptadecanoyllipoteichoic acid (n=24), linked, N-acetyl-D-glucosamine + 24 UDP in the cytosol. isoheptadecanoyl-lipoteichoic acid synthesis (n=24), linked, N-acetylglucosamine substituted (EC 2.7.8.-), encoded by D461_RS0107735.
- H+ + NADPH + UDP-N-acetyl-3-O-(1-carboxyvinyl)-D-glucosamine -> NADP+ + UDP-N-acetylmuramate in the cytosol. UDP-N-acetylenolpyruvoylglucosamine reductase (EC 1.1.1.158), encoded by D461_RS0119185.
- L-alanine + ATP + UDP-N-acetylmuramate -> ADP + H+ + phosphate + UDP-N-acetylmuramoyl-L-alanine in the cytosol. UDP-N-acetylmuramoyl-L-alanine synthetase (EC 6.3.2.8), encoded by D461_RS0107070.
- ATP + D-Glutamate + UDP-N-acetylmuramoyl-L-alanine -> ADP + H+ + phosphate + UDP-N-acetylmuramoyl-L-alanyl-D-glutamate in the cytosol. UDP-N-acetylmuramoyl-L-alanyl-D-glutamate synthetase (EC 6.3.2.9), encoded by D461_RS0107085.
- meso-2,6-Diaminoheptanedioate + ATP + UDP-N-acetylmuramoyl-L-alanyl-D-glutamate -> ADP + H+ + phosphate + UDP-N-acetylmuramoyl-L-alanyl-D-gamma-glutamyl-meso-2,6-diaminopimelate in the cytosol. UDP-N-acetylmuramoyl-L-alanyl-D-glutamyl-meso-2,6-diaminopimelate synthetase (EC 6.3.2.13), encoded by D461_RS0107100.
- D-Alanyl-D-alanine + ATP + UDP-N-acetylmuramoyl-L-alanyl-D-gamma-glutamyl-meso-2,6-diaminopimelate -> ADP + H+ + phosphate + UDP-N-acetylmuramoyl-L-alanyl-D-glutamyl-meso-2,6-diaminopimeloyl-D-alanyl-D-alanine in the cytosol. UDP-N-acetylmuramoyl-L-alanyl-D-glutamyl-meso-2,6-diaminopimeloyl-D-alanyl-D-alanine synthetase (EC 6.3.2.15), no gene assigned.
- Undecaprenyl phosphate + UDP-N-acetylmuramoyl-L-alanyl-D-glutamyl-meso-2,6-diaminopimeloyl-D-alanyl-D-alanine -> Undecaprenyl-diphospho-N-acetylmuramoyl-L-alanyl-D-glutamyl-meso-2,6-diaminopimeloyl-D-alanyl-D-alanine + UMP in the cytosol. phospho-N-acetylmuramoyl-pentapeptide-transferase (meso-2,6-diaminopimelate) (EC 2.7.8.13), encoded by D461_RS0107090.
- UDP-N-acetyl-alpha-D-glucosamine(2-) + Undecaprenyl-diphospho-N-acetylmuramoyl-L-alanyl-D-glutamyl-meso-2,6-diaminopimeloyl-D-alanyl-D-alanine -> H+ + Undecaprenyl-diphospho-N-acetylmuramoyl-(N-acetylglucosamine)-L-ala-D-glu-meso-2,6-diaminopimeloyl-D-ala-D-ala + UDP in the cytosol. UDP-N-acetylglucosamine-N-acetylmuramyl-(pentapeptide)pyrophosphoryl-undecaprenol N-acetylglucosamine transferase (EC 2.4.1.227), encoded by D461_RS0107075.
- ATP + Ammonium + Undecaprenyl-diphospho-N-acetylmuramoyl-(N-acetylglucosamine)-L-ala-D-glu-meso-2,6-diaminopimeloyl-D-ala-D-ala -> ADP + H+ + phosphate + Undecaprenyl-diphospho-N-acetylmuramoyl-(N-acetylglucosamine)-L-alanyl-D-glutaminyl-meso-2,6-diaminopimeloyl-D-alanyl-D-alanine in the cytosol. glutamine synthetase (uaagmda) (EC 6.3.1.2), encoded by D461_RS0102835.
- Peptidoglycan polymer (n-1 subunits) + H+ + Undecaprenyl-diphospho-N-acetylmuramoyl-(N-acetylglucosamine)-L-ala-D-glu-meso-2,6-diaminopimeloyl-D-ala-D-ala -> Peptidoglycan polymer (n subunits) + CO2 + Undecaprenyl diphosphate in the cytosol. Peptidoglycan subunit synthesis, encoded by D461_RS0105165 or D461_RS0132645 or D461_RS0103875.
- H2O + Undecaprenyl diphosphate -> H+ + phosphate + Undecaprenyl phosphate in the cytosol. undecaprenyl-diphosphatase (EC 3.6.1.27), encoded by D461_RS0124530.
- UDP-N-acetyl-alpha-D-glucosamine(2-) + Undecaprenyl phosphate -> UMP + Undecaprenyl diphospho N-acetyl-glucosamine in the cytosol. UDP-N-acetylglucosamine:undecaprenylphosphate N-acetylglucosamine -1-phosphate transferase (EC 2.7.8.33), encoded by D461_RS0107735.
- UDP-N-acetylmuramoyl-L-alanyl-gamma-D-glutamyl-L-lysyl-D-alanyl-D-alanine + Undecaprenyl phosphate -> Undecaprenyl-diphospho-N-acetylmuramoyl-L-alanyl-gamma-D-glutamyl-L-lysyl-D-alanyl-D-alanine + UMP in the cytosol. phospho-N-acetylmuramoyl-pentapeptide-transferase (gamma-glutamate) (EC 2.7.8.13), encoded by D461_RS0107090.
- Undecaprenyl-diphospho-N-acetylmuramoyl-L-alanyl-gamma-D-glutamyl-L-lysyl-D-alanyl-D-alanine + UDP-N-acetyl-alpha-D-glucosamine(2-) -> H+ + Undecaprenyl-diphospho-N-acetylmuramoyl-(N-acetylglucosamine)-L-alanyl-gamma-D-glutamyl-L-lysyl-D-alanyl-D-alanine + UDP in the cytosol. UDP-N-acetylglucosamine-N-acetylmuramyl-(pentapeptide)pyrophosphoryl-undecaprenol N-acetylglucosamine transferase (EC 2.4.1.227), encoded by D461_RS0107075.
- ATP + Ammonium + Undecaprenyl-diphospho-N-acetylmuramoyl-(N-acetylglucosamine)-L-alanyl-gamma-D-glutamyl-L-lysyl-D-alanyl-D-alanine -> ADP + H+ + phosphate + Undecaprenyl-diphospho-N-acetylmuramoyl-(N-acetylglucosamine)-L-alanyl-D-isoglutaminyl-L-lysyl-D-alanyl-D-alanine in the cytosol. glutamine synthetase (uaaGgla) (EC 6.3.1.2), encoded by D461_RS0102835.
- Farnesyl diphosphate + 8 Isopentenyl diphosphate -> 8 Diphosphate + Undecaprenyl diphosphate in the cytosol. Undecaprenyl diphosphate synthase (EC 2.5.1.31), encoded by D461_RS0116285.